One subsystem of AGORA2 Haemophilus influenzae PittII, a genome-scale metabolic model of Haemophilus influenzae PittII, version 2.01: 13 reactions and 14 genes.
Reactions are grouped by the subsystem they have in other AGORA2 strains.

- L-aspartate + ATP => 4-Phospho-L-aspartate + ADP in the cytoplasm. aspartate kinase, irreversible, encoded by 374933.4.1163.peg or 374933.4.1503.peg.
- L-Aspartate 4-semialdehyde + NADP+ + phosphate <=> 4-Phospho-L-aspartate + H+ + NADPH in the cytoplasm. aspartate-semialdehyde dehydrogenase (EC 1.2.1.11), encoded by 374933.4.1314_2.peg or 374933.4.880_3.peg. MetaNetX MNXR832.
- Choline sulfate + H2O => Choline + H+ + sulfate in the cytoplasm. Choline sulfate sulfohydrolase (EC 3.1.6.6), encoded by CGSHIII_RS05625. MetaNetX MNXR1156.
- Dihydrolipolprotein + NAD+ => H+ + Lipoylprotein + NADH in the cytoplasm. glycine-cleavage complex (EC 1.8.1.4), encoded by CGSHIII_RS04195. MetaNetX MNXR2572.
- L-homoserine + NAD+ <=> L-Aspartate 4-semialdehyde + H+ + NADH in the cytoplasm. homoserine dehydrogenase (NADH) (EC 1.1.1.3), encoded by 374933.4.1503_1.peg. MetaNetX MNXR3044.
- L-homoserine + NADP+ <=> L-Aspartate 4-semialdehyde + H+ + NADPH in the cytoplasm. homoserine dehydrogenase (NADPH) (EC 1.1.1.3), encoded by 374933.4.1503.peg. MetaNetX MNXR3045.
- ATP + L-homoserine => ADP + H+ + O-phosphonato-L-homoserine(2-) in the cytoplasm. homoserine kinase (EC 2.7.1.39), encoded by 374933.4.1502_6.peg. Rhea 13988; KEGG R01771; MetaNetX MNXR100737.
- H2O + O-phosphonato-L-homoserine(2-) => phosphate + L-threonine in the cytoplasm. Threonine Synthase (EC 4.2.3.1), encoded by 374933.4.1501.peg. KEGG R01466; MetaNetX MNXR104846.
- L-threonine => 2-Oxobutanoate + Ammonium in the cytoplasm. L-Threonine Deaminase (EC 4.3.1.19), encoded by 374933.4.386_3.peg. KEGG R00996; MetaNetX MNXR104714.
- 3-Phospho-D-glycerate + NAD+ <=> 3-phosphonatooxypyruvate(3-) + H+ + NADH in the cytoplasm. 3-Phospho-D-glycerateNAD+ 2-oxidoreductase (EC 1.1.1.95), encoded by 374933.4.545.peg. MetaNetX MNXR4184.
- 3-phosphonatooxypyruvate(3-) + L-glutamate => 2-Oxoglutarate + O-Phospho-L-serine in the cytoplasm. Phosphoserine Transaminase (EC 2.6.1.52), encoded by 374933.4.1233_2.peg. Rhea 14332; KEGG R04173; MetaNetX MNXR103225.
- H2O + O-Phospho-L-serine => phosphate + L-serine in the cytoplasm. Phosphoserine Phosphatase (L-Serine) (EC 3.1.3.3), encoded by 374933.4.73_4.peg. Rhea 21211; KEGG R00582; MetaNetX MNXR103260.
- L-serine + 5,6,7,8-Tetrahydrofolate <=> Glycine + H2O + 5,10-Methylenetetrahydrofolate in the cytoplasm. Glycine Hydroxymethyltransferase, Reversible (EC 2.1.2.1), encoded by 374933.4.211.peg. Rhea 15484; KEGG R00945; MetaNetX MNXR100142.

Subsystem: Glycine, serine, alanine, and threonine metabolism